One subsystem of SRR9219823.asm1 (Gibbons-Lab/2021_microbiome_course_data), a genome-scale metabolic model of an organism or community that the file does not name: 8 reactions and 6 genes.
The model file names no subsystems; reactions are grouped by the subsystem or pathway that their identifiers have in BiGG, VMH, KEGG or MetaCyc, so a group may be only a fragment of its pathway.

- Adenosyl-cobyric acid + 1-Aminopropan-2-ol + ATP → Adenosyl cobinamide + ADP + H+ + Phosphate in the cytosol. Adenosylcobinamide-phosphate synthase (EC 6.3.1.10), encoded by k141_39_121.
- Adenosyl-cobyric acid + D-1-Aminopropan-2-ol O-phosphate + ATP → Adenosyl cobinamide phosphate + ADP + H+ + Phosphate in the cytosol. Adenosylcobinamide-phosphate synthase (EC 6.3.1.10), encoded by k141_39_121 or k141_39_84.
- 4-Amino-5-hydroxymethyl-2-methylpyrimidine + CTP → 4-Amino-2-methyl-5-phosphomethylpyrimidine + CDP + H+ in the cytosol. Hydroxymethylpyrimidine kinase (CTP), encoded by k141_102_38.
- 4-Amino-5-hydroxymethyl-2-methylpyrimidine + UTP → 4-Amino-2-methyl-5-phosphomethylpyrimidine + H+ + UDP in the cytosol. Hydroxymethylpyrimidine kinase (UTP), encoded by k141_102_38.
- 4-Amino-5-hydroxymethyl-2-methylpyrimidine + GTP → 4-Amino-2-methyl-5-phosphomethylpyrimidine + GDP + H+ in the cytosol. Hydroxymethylpyrimidine kinase (GTP), encoded by k141_102_38.
- FADH2 + H+ + 5,10-Methylenetetrahydrofolate → 5-Methyltetrahydrofolate + FAD in the cytosol. 5,10-methylenetetrahydrofolate reductase (FADH2) (EC 1.7.99.5), encoded by k141_116_127.
- D-4'-Phosphopantothenate + CTP + L-Cysteine → N-((R)-4-Phosphopantothenoyl)-L-cysteine + CDP + H+ + Phosphate in the cytosol. Phosphopantothenate-cysteine ligase (EC 6.3.2.5), encoded by k141_62_43.
- 3 Menaquinone 8 + Protoporphyrinogen IX → 3 Menaquinol 8 + Protoporphyrin in the cytosol. Protoporphyrinogen oxidase (anaerobic, menaquinone), encoded by k141_86_84.

Genes: k141_39_121, k141_39_84, k141_102_38, k141_116_127, k141_62_43, k141_86_84

Subsystem: Vitamins and Cofactor Biosynthesis